Geobacter (QCSB/FEM_GEM): Amino Acid Metabolism
Organism: Geobacter sulfurreducens PCA
5 reactions and 5 genes.
The model file names no subsystems; reactions are grouped by the subsystem or pathway that their identifiers have in BiGG, VMH, KEGG or MetaCyc, so a group may be only a fragment of its pathway.

1. glutamate synthase (Ferredoxin)
   2 H+ + 2-Oxoglutarate + ferrodoxin (reduced form 4:2) + L-Glutamine <-> 2 L-Glutamate + ferrodoxin (oxidized form 4:2)  (cytosol)
   Genes: GSU3450

2. ornithine transacetylase, EC 2.3.1.35
   N2-Acetyl-L-ornithine + L-Glutamate <-> L-Ornithine + N-Acetyl-L-glutamate  (cytosol)
   Genes: GSU2049

3. L-alanine dehydrogenase, EC 1.4.1.1
   H2O + L-Alanine + NAD+ -> H+ + Pyruvate + NADH + Ammonium  (cytosol)
   Genes: GSU2292

4. homocitrate synthase
   H2O + 2-Oxoglutarate + Acetyl-CoA -> CoA + H+ + Homocitrate  (cytosol)
   Genes: HCITS

5. 3-hydroxy-1-pyrroline-5-carboxylate dehydrogenase, EC 1.5.1.12
   2 H2O + NAD+ + L-1-Pyrroline-3-hydroxy-5-carboxylate -> H+ + NADH + 4-Hydroxy-L-glutamate  (cytosol)
   Genes: GSU3395